Oryza_sativa_SEED_model (dengxiao01/model_contorl): 2-oxoglutarate decarboxylation to succinyl-CoA
Organism: Oryza sativa
3 reactions and 6 genes.
The model file names no subsystems; reactions are grouped by the subsystem or pathway that their identifiers have in BiGG, VMH, KEGG or MetaCyc, so a group may be only a fragment of its pathway.

1. alpha ketoglutarate dehydrogenase m0, EC 1.2.4.2
   CO2 + Oxo-glutarate-dehydro-suc-DH-lipoyl -> 2-Oxoglutarate + 2 H+ + Oxo-glutarate-dehydrogenase-lipoyl  (mitochondria_0)
   Genes: LOC_Os07g49520.1 or LOC_Os04g32020.1

2. RXN-7716, EC 1.8.1.4
   NAD + Oxo-glutarate-dehydrogenase-DH-lipoyl <-> NADH + H+ + Oxo-glutarate-dehydrogenase-lipoyl  (mitochondria_0)
   Genes: LOC_Os01g22520.1 or LOC_Os05g06750.1

3. dihydrolipoyllysine residue succinyltransferase m0, EC 2.3.1.61
   CoA + Oxo-glutarate-dehydro-suc-DH-lipoyl -> H+ + Succinyl-CoA + Oxo-glutarate-dehydrogenase-DH-lipoyl  (mitochondria_0)
   Genes: LOC_Os02g31040.1 or LOC_Os04g32330.1